One subsystem of AGORA2 Escherichia coli O10K5LH4 str ATCC 23506, a genome-scale metabolic model of Escherichia coli O10K5LH4 str ATCC 23506, version 2.01: 1158 reactions (part 1 of 6).

reaction | equation | compartment | EC | gene rule | PMID
1,5-Diaminopentane diffusion extracellular to periplasm | 1,5-Diaminopentane [extracellular space] <=> 1,5-Diaminopentane [periplasm] | several | - | - | -
Lysine/Cadaverine antiporter, periplasmatic | 1,5-Diaminopentane [cytosol] + H+ [periplasm] + L-lysine [periplasm] <=> 1,5-Diaminopentane [periplasm] + H+ [cytosol] + L-lysine [cytosol] | several | - | - | -
L-lysine reversible transport via proton symport, periplasmatic | H+ [periplasm] + L-lysine [periplasm] <=> H+ [cytosol] + L-lysine [cytosol] | several | - | - | -
L-lysine transport out via proton antiport (cytoplasm to extracellular), periplasmatic | H+ [periplasm] + L-lysine [cytosol] => H+ [cytosol] + L-lysine [periplasm] | several | - | - | -
L-lysine diffusion extracellular to periplasm | L-lysine [extracellular space] <=> L-lysine [periplasm] | several | - | - | -
1,5-Diaminopentane (cadaverine) export, periplasmatic | 1,5-Diaminopentane [cytosol] => 1,5-Diaminopentane [periplasm] | several | - | - | -
1-hydroxy S-ibuprofen-glucuronide diffusion extracellular to periplasm | 1-hydroxy S-ibuprofen-glucuronide [extracellular space] <=> 1-hydroxy S-ibuprofen-glucuronide [periplasm] | several | - | - | -
Glucuronate transport in via proton symport (in),1-hydroxy S-ibuprofen-glucuronide, periplasmatic | 1-hydroxy S-ibuprofen-glucuronide [periplasm] + H+ [periplasm] => 1-hydroxy S-ibuprofen-glucuronide [cytosol] + H+ [cytosol] | several | - | - | -
beta-glucuronidase reaction product export,1-hydroxy S-ibuprofen, periplasmatic | 1-hydroxy S-ibuprofen [cytosol] => 1-hydroxy S-ibuprofen [periplasm] | several | - | - | -
1-hydroxy S-ibuprofen diffusion extracellular to periplasm | 1-hydroxy S-ibuprofen [extracellular space] <=> 1-hydroxy S-ibuprofen [periplasm] | several | - | - | -
1-OH-midazolam-glucuronide diffusion extracellular to periplasm | 1-OH-midazolam-glucuronide [extracellular space] <=> 1-OH-midazolam-glucuronide [periplasm] | several | - | - | -
Glucuronate transport in via proton symport 1-OH-midazolam-glucuronide, periplasmatic | 1-OH-midazolam-glucuronide [periplasm] + H+ [periplasm] => 1-OH-midazolam-glucuronide [cytosol] + H+ [cytosol] | several | - | - | -
beta-glucuronidase reaction product export 1-OH-midazolam, periplasmatic | 1-OH-midazolam [cytosol] => 1-OH-midazolam [periplasm] | several | - | - | -
1-OH-midazolam diffusion extracellular to periplasm | 1-OH-midazolam [extracellular space] <=> 1-OH-midazolam [periplasm] | several | - | - | -
2-Dehydro-3-deoxy-D-gluconate diffusion extracellular to periplasm | 2-Dehydro-3-deoxy-D-gluconate [extracellular space] <=> 2-Dehydro-3-deoxy-D-gluconate [periplasm] | several | - | - | -
2-dehydro-3-deoxy-D-gluconate transport via proton symport, reversible, periplasmatic | 2-Dehydro-3-deoxy-D-gluconate [periplasm] + H+ [periplasm] <=> 2-Dehydro-3-deoxy-D-gluconate [cytosol] + H+ [cytosol] | several | - | - | -
2-Demethylmenaquinone 8 diffusion extracellular to periplasm | 2-Demethylmenaquinone 8 [extracellular space] <=> 2-Demethylmenaquinone 8 [periplasm] | several | - | - | -
2-Demethylmenaquinone 8 uptake via ABC transporter, periplasmatic | 2-Demethylmenaquinone 8 [periplasm] + ATP [cytosol] + H2O [cytosol] => 2-Demethylmenaquinone 8 [cytosol] + ADP [cytosol] + H+ [cytosol] + phosphate [cytosol] | several | - | - | -
2-hydroxy-atorvastatin-acyl-glucuronide diffusion extracellular to periplasm | 2-hydroxy-atorvastatin-acyl-glucuronide [extracellular space] <=> 2-hydroxy-atorvastatin-acyl-glucuronide [periplasm] | several | - | - | -
Glucuronate transport in via proton symport 2-hydroxy-atorvastatin-acyl-glucuronide, periplasmatic | 2-hydroxy-atorvastatin-acyl-glucuronide [periplasm] + H+ [periplasm] => 2-hydroxy-atorvastatin-acyl-glucuronide [cytosol] + H+ [cytosol] | several | - | - | -
beta-glucuronidase reaction product export 2-hydroxy-atorvastatin-acid / ortho-hydroxy-atorvastatin acid, periplasmatic | 2-hydroxy-atorvastatin-acid / ortho-hydroxy-atorvastatin acid [cytosol] => 2-hydroxy-atorvastatin-acid / ortho-hydroxy-atorvastatin acid [periplasm] | several | - | - | -
2-hydroxy-atorvastatin-acid / ortho-hydroxy-atorvastatin acid diffusion extracellular to periplasm | 2-hydroxy-atorvastatin-acid / ortho-hydroxy-atorvastatin acid [extracellular space] <=> 2-hydroxy-atorvastatin-acid / ortho-hydroxy-atorvastatin acid [periplasm] | several | - | - | -
2-hydroxy-atorvastatin-lactone-glucuronide diffusion extracellular to periplasm | 2-hydroxy-atorvastatin-lactone-glucuronide [extracellular space] <=> 2-hydroxy-atorvastatin-lactone-glucuronide [periplasm] | several | - | - | -
Glucuronate transport in via proton symport 2-hydroxy-atorvastatin-lactone-glucuronide, periplasmatic | 2-hydroxy-atorvastatin-lactone-glucuronide [periplasm] + H+ [periplasm] => 2-hydroxy-atorvastatin-lactone-glucuronide [cytosol] + H+ [cytosol] | several | - | - | -
beta-glucuronidase reaction product export 2-hydroxy-atorvastatin-lactone / ortho-hydroxy-atorvastatin lactone, periplasmatic | 2-hydroxy-atorvastatin-lactone / ortho-hydroxy-atorvastatin lactone [cytosol] => 2-hydroxy-atorvastatin-lactone / ortho-hydroxy-atorvastatin lactone [periplasm] | several | - | - | -
2-hydroxy-atorvastatin-lactone / ortho-hydroxy-atorvastatin lactone diffusion extracellular to periplasm | 2-hydroxy-atorvastatin-lactone / ortho-hydroxy-atorvastatin lactone [extracellular space] <=> 2-hydroxy-atorvastatin-lactone / ortho-hydroxy-atorvastatin lactone [periplasm] | several | - | - | -
2-hydroxy S-ibuprofen-glucuronide diffusion extracellular to periplasm | 2-hydroxy S-ibuprofen-glucuronide [extracellular space] <=> 2-hydroxy S-ibuprofen-glucuronide [periplasm] | several | - | - | -
Glucuronate transport in via proton symport (in),2-hydroxy S-ibuprofen-glucuronide, periplasmatic | 2-hydroxy S-ibuprofen-glucuronide [periplasm] + H+ [periplasm] => 2-hydroxy S-ibuprofen-glucuronide [cytosol] + H+ [cytosol] | several | - | - | -
beta-glucuronidase reaction product export,2-hydroxy-S-ibuprofen, periplasmatic | 2-hydroxy-S-ibuprofen [cytosol] => 2-hydroxy-S-ibuprofen [periplasm] | several | - | - | -
2-hydroxy-S-ibuprofen diffusion extracellular to periplasm | 2-hydroxy-S-ibuprofen [extracellular space] <=> 2-hydroxy-S-ibuprofen [periplasm] | several | - | - | -
2-Hydroxyphenylacetate diffusion extracellular to periplasm | 2-Hydroxyphenylacetate [extracellular space] <=> 2-Hydroxyphenylacetate [periplasm] | several | - | - | -
2-Hydroxyphenylacetate transport in via proton symport reversible, periplasmatic | 2-Hydroxyphenylacetate [periplasm] + H+ [periplasm] <=> 2-Hydroxyphenylacetate [cytosol] + H+ [cytosol] | several | - | - | -
2-Oxobutanoate diffusion extracellular to periplasm | 2-Oxobutanoate [extracellular space] <=> 2-Oxobutanoate [periplasm] | several | - | - | -
2-Oxobutanoate transport via proton symport, reversible, periplasmatic | 2-Oxobutanoate [periplasm] + H+ [periplasm] <=> 2-Oxobutanoate [cytosol] + H+ [cytosol] | several | - | - | -
2-Hydroxy Carbamazepine Glucuronide diffusion extracellular to periplasm | 2-Hydroxy Carbamazepine Glucuronide [extracellular space] <=> 2-Hydroxy Carbamazepine Glucuronide [periplasm] | several | - | - | -
Glucuronate transport in via proton symport 2-Hydroxy Carbamazepine Glucuronide, periplasmatic | 2-Hydroxy Carbamazepine Glucuronide [periplasm] + H+ [periplasm] => 2-Hydroxy Carbamazepine Glucuronide [cytosol] + H+ [cytosol] | several | - | - | -
beta-glucuronidase reaction product export 2-Hydroxycarbamazepine, periplasmatic | 2-Hydroxycarbamazepine [cytosol] => 2-Hydroxycarbamazepine [periplasm] | several | - | - | -
2-Hydroxycarbamazepine diffusion extracellular to periplasm | 2-Hydroxycarbamazepine [extracellular space] <=> 2-Hydroxycarbamazepine [periplasm] | several | - | - | -
2-Hydroxymetronidazole Glucuronide diffusion extracellular to periplasm | 2-Hydroxymetronidazole Glucuronide [extracellular space] <=> 2-Hydroxymetronidazole Glucuronide [periplasm] | several | - | - | -
Glucuronate transport in via proton symport 2-Hydroxymetronidazole Glucuronide, periplasmatic | 2-Hydroxymetronidazole Glucuronide [periplasm] + H+ [periplasm] => 2-Hydroxymetronidazole Glucuronide [cytosol] + H+ [cytosol] | several | - | - | -
beta-glucuronidase reaction product export 2-Hydroxymetronidazole, periplasmatic | 2-Hydroxymetronidazole [cytosol] => 2-Hydroxymetronidazole [periplasm] | several | - | - | -
2-Hydroxymetronidazole diffusion extracellular to periplasm | 2-Hydroxymetronidazole [extracellular space] <=> 2-Hydroxymetronidazole [periplasm] | several | - | - | -
L-dopa diffusion extracellular to periplasm | L-dopa [extracellular space] <=> L-dopa [periplasm] | several | - | - | -
L-Dopa/Dopamine antiport, periplasmatic | L-dopa [periplasm] + Dopamine [cytosol] <=> L-dopa [cytosol] + Dopamine [periplasm] | several | - | - | -
Dopamine diffusion extracellular to periplasm | Dopamine [extracellular space] <=> Dopamine [periplasm] | several | - | - | -
3-hydroxy S-ibuprofen-glucuronide diffusion extracellular to periplasm | 3-hydroxy S-ibuprofen-glucuronide [extracellular space] <=> 3-hydroxy S-ibuprofen-glucuronide [periplasm] | several | - | - | -
Glucuronate transport in via proton symport (in),3-hydroxy S-ibuprofen-glucuronide, periplasmatic | 3-hydroxy S-ibuprofen-glucuronide [periplasm] + H+ [periplasm] => 3-hydroxy S-ibuprofen-glucuronide [cytosol] + H+ [cytosol] | several | - | - | -
beta-glucuronidase reaction product export,3-hydroxy S-ibuprofen, periplasmatic | 3-hydroxy S-ibuprofen [cytosol] => 3-hydroxy S-ibuprofen [periplasm] | several | - | - | -
3-hydroxy S-ibuprofen diffusion extracellular to periplasm | 3-hydroxy S-ibuprofen [extracellular space] <=> 3-hydroxy S-ibuprofen [periplasm] | several | - | - | -
beta-glucuronidase reaction product export 3-methoxy-acetaminophen, periplasmatic | 3-methoxy-acetaminophen [cytosol] => 3-methoxy-acetaminophen [periplasm] | several | - | - | -
3-methoxy-acetaminophen diffusion extracellular to periplasm | 3-methoxy-acetaminophen [extracellular space] <=> 3-methoxy-acetaminophen [periplasm] | several | - | - | -
3-Hydroxy Carbamazepine Glucuronide diffusion extracellular to periplasm | 3-Hydroxy Carbamazepine Glucuronide [extracellular space] <=> 3-Hydroxy Carbamazepine Glucuronide [periplasm] | several | - | - | -
Glucuronate transport in via proton symport 3-Hydroxy Carbamazepine Glucuronide, periplasmatic | 3-Hydroxy Carbamazepine Glucuronide [periplasm] + H+ [periplasm] => 3-Hydroxy Carbamazepine Glucuronide [cytosol] + H+ [cytosol] | several | - | - | -
beta-glucuronidase reaction product export 3-Hydroxycarbamazepine, periplasmatic | 3-Hydroxycarbamazepine [cytosol] => 3-Hydroxycarbamazepine [periplasm] | several | - | - | -
3-Hydroxycarbamazepine diffusion extracellular to periplasm | 3-Hydroxycarbamazepine [extracellular space] <=> 3-Hydroxycarbamazepine [periplasm] | several | - | - | -
3-Hydroxydesloratadine Glucuronide diffusion extracellular to periplasm | 3-Hydroxydesloratadine Glucuronide [extracellular space] <=> 3-Hydroxydesloratadine Glucuronide [periplasm] | several | - | - | -
Glucuronate transport in via proton symport 3-Hydroxydesloratadine Glucuronide, periplasmatic | 3-Hydroxydesloratadine Glucuronide [periplasm] + H+ [periplasm] => 3-Hydroxydesloratadine Glucuronide [cytosol] + H+ [cytosol] | several | - | - | -
beta-glucuronidase reaction product export 3-Hydroxydesloratadine, periplasmatic | 3-Hydroxydesloratadine [cytosol] => 3-Hydroxydesloratadine [periplasm] | several | - | - | -
3-Hydroxydesloratadine diffusion extracellular to periplasm | 3-Hydroxydesloratadine [extracellular space] <=> 3-Hydroxydesloratadine [periplasm] | several | - | - | -
3-Hydroxy N-Desethylamiodarone Glucuronide (3-Hydroxy_MDEA_Glc) (M15) diffusion extracellular to periplasm | 3-Hydroxy N-Desethylamiodarone Glucuronide (3-Hydroxy_MDEA_Glc) (M15) [extracellular space] <=> 3-Hydroxy N-Desethylamiodarone Glucuronide (3-Hydroxy_MDEA_Glc) (M15) [periplasm] | several | - | - | -
Glucuronate transport in via proton symport 3-Hydroxy N-Desethylamiodarone Glucuronide (3-Hydroxy_MDEA_Glc) (M15), periplasmatic | 3-Hydroxy N-Desethylamiodarone Glucuronide (3-Hydroxy_MDEA_Glc) (M15) [periplasm] + H+ [periplasm] => 3-Hydroxy N-Desethylamiodarone Glucuronide (3-Hydroxy_MDEA_Glc) (M15) [cytosol] + H+ [cytosol] | several | - | - | -
beta-glucuronidase reaction product export 3-Hydroxy N-Desethylamiodarone (3-Hydroxy_MDEA) (M8), periplasmatic | 3-Hydroxy N-Desethylamiodarone (3-Hydroxy_MDEA) (M8) [cytosol] => 3-Hydroxy N-Desethylamiodarone (3-Hydroxy_MDEA) (M8) [periplasm] | several | - | - | -
3-Hydroxy N-Desethylamiodarone (3-Hydroxy_MDEA) (M8) diffusion extracellular to periplasm | 3-Hydroxy N-Desethylamiodarone (3-Hydroxy_MDEA) (M8) [extracellular space] <=> 3-Hydroxy N-Desethylamiodarone (3-Hydroxy_MDEA) (M8) [periplasm] | several | - | - | -
3-Hydroxymorphinan O-Glucuronide diffusion extracellular to periplasm | 3-Hydroxymorphinan O-Glucuronide [extracellular space] <=> 3-Hydroxymorphinan O-Glucuronide [periplasm] | several | - | - | -
Glucuronate transport in via proton symport 3-Hydroxymorphinan O-Glucuronide, periplasmatic | 3-Hydroxymorphinan O-Glucuronide [periplasm] + H+ [periplasm] => 3-Hydroxymorphinan O-Glucuronide [cytosol] + H+ [cytosol] | several | - | - | -
beta-glucuronidase reaction product export 3-Hydroxymorphinan, periplasmatic | 3-Hydroxymorphinan [cytosol] => 3-Hydroxymorphinan [periplasm] | several | - | - | -
3-Hydroxymorphinan diffusion extracellular to periplasm | 3-Hydroxymorphinan [extracellular space] <=> 3-Hydroxymorphinan [periplasm] | several | - | - | -
4-Aminobutanoate diffusion extracellular to periplasm | 4-Aminobutanoate [extracellular space] <=> 4-Aminobutanoate [periplasm] | several | - | - | -
4-aminobutyrate reversible transport in via proton symport, irreversible, periplasmatic | 4-Aminobutanoate [periplasm] + H+ [periplasm] => 4-Aminobutanoate [cytosol] + H+ [cytosol] | several | - | - | -
4-aminobutyrate/glutamate antiport, periplasmatic | 4-Aminobutanoate [cytosol] + L-glutamate [periplasm] <=> 4-Aminobutanoate [periplasm] + L-glutamate [cytosol] | several | - | - | -
4-Aminobenzoate diffusion extracellular to periplasm | 4-Aminobenzoate [extracellular space] <=> 4-Aminobenzoate [periplasm] | several | - | - | -
4-aminobenzoic acid transport via proton symport, periplasmatic | 4-Aminobenzoate [periplasm] + H+ [periplasm] => 4-Aminobenzoate [cytosol] + H+ [cytosol] | several | - | - | -
4-Dehydroxytempol 1-O-Glucuronide diffusion extracellular to periplasm | 4-Dehydroxytempol 1-O-Glucuronide [extracellular space] <=> 4-Dehydroxytempol 1-O-Glucuronide [periplasm] | several | - | - | -
Glucuronate transport in via proton symport 4-Dehydroxytempol 1-O-Glucuronide, periplasmatic | 4-Dehydroxytempol 1-O-Glucuronide [periplasm] + H+ [periplasm] => 4-Dehydroxytempol 1-O-Glucuronide [cytosol] + H+ [cytosol] | several | - | - | -
beta-glucuronidase reaction product export 4-Dehydroxytempol, periplasmatic | 4-Dehydroxytempol [cytosol] => 4-Dehydroxytempol [periplasm] | several | - | - | -
4-Dehydroxytempol diffusion extracellular to periplasm | 4-Dehydroxytempol [extracellular space] <=> 4-Dehydroxytempol [periplasm] | several | - | - | -
4-OH-midazolam-glucuronide diffusion extracellular to periplasm | 4-OH-midazolam-glucuronide [extracellular space] <=> 4-OH-midazolam-glucuronide [periplasm] | several | - | - | -
Glucuronate transport in via proton symport 4-OH-midazolam-glucuronide, periplasmatic | 4-OH-midazolam-glucuronide [periplasm] + H+ [periplasm] => 4-OH-midazolam-glucuronide [cytosol] + H+ [cytosol] | several | - | - | -
(4-hydroxyphenyl)acetaldehyde diffusion extracellular to periplasm | (4-hydroxyphenyl)acetaldehyde [extracellular space] <=> (4-hydroxyphenyl)acetaldehyde [periplasm] | several | - | - | -
(4-hydroxyphenyl)acetaldehyde transport in via proton symport reversible, periplasmatic | (4-hydroxyphenyl)acetaldehyde [periplasm] + H+ [periplasm] <=> (4-hydroxyphenyl)acetaldehyde [cytosol] + H+ [cytosol] | several | - | - | -
beta-glucuronidase reaction product export 4-OH-midazolam, periplasmatic | 4-OH-midazolam [cytosol] => 4-OH-midazolam [periplasm] | several | - | - | -
4-OH-midazolam diffusion extracellular to periplasm | 4-OH-midazolam [extracellular space] <=> 4-OH-midazolam [periplasm] | several | - | - | -
4-Hydroxydiclofenac Glucuronide diffusion extracellular to periplasm | 4-Hydroxydiclofenac Glucuronide [extracellular space] <=> 4-Hydroxydiclofenac Glucuronide [periplasm] | several | - | - | -
Glucuronate transport in via proton symport 4-Hydroxydiclofenac Glucuronide, periplasmatic | 4-Hydroxydiclofenac Glucuronide [periplasm] + H+ [periplasm] => 4-Hydroxydiclofenac Glucuronide [cytosol] + H+ [cytosol] | several | - | - | -
beta-glucuronidase reaction product export 4-Hydroxydiclofenac, periplasmatic | 4-Hydroxydiclofenac [cytosol] => 4-Hydroxydiclofenac [periplasm] | several | - | - | -
4-Hydroxydiclofenac diffusion extracellular to periplasm | 4-Hydroxydiclofenac [extracellular space] <=> 4-Hydroxydiclofenac [periplasm] | several | - | - | -
4-Hydroxybenzyl Ketoprofen Glucuronide diffusion extracellular to periplasm | 4-Hydroxybenzyl Ketoprofen Glucuronide [extracellular space] <=> 4-Hydroxybenzyl Ketoprofen Glucuronide [periplasm] | several | - | - | -
Glucuronate transport in via proton symport 4-Hydroxybenzyl Ketoprofen Glucuronide, periplasmatic | 4-Hydroxybenzyl Ketoprofen Glucuronide [periplasm] + H+ [periplasm] => 4-Hydroxybenzyl Ketoprofen Glucuronide [cytosol] + H+ [cytosol] | several | - | - | -
beta-glucuronidase reaction product export 4-Hydroxybenzyl Ketoprofen, periplasmatic | 4-Hydroxybenzyl Ketoprofen [cytosol] => 4-Hydroxybenzyl Ketoprofen [periplasm] | several | - | - | -
4-Hydroxybenzyl Ketoprofen diffusion extracellular to periplasm | 4-Hydroxybenzyl Ketoprofen [extracellular space] <=> 4-Hydroxybenzyl Ketoprofen [periplasm] | several | - | - | -
4-Hydroxy Levamisole Glucuronide diffusion extracellular to periplasm | 4-Hydroxy Levamisole Glucuronide [extracellular space] <=> 4-Hydroxy Levamisole Glucuronide [periplasm] | several | - | - | -
Glucuronate transport in via proton symport 4-Hydroxy Levamisole Glucuronide, periplasmatic | 4-Hydroxy Levamisole Glucuronide [periplasm] + H+ [periplasm] => 4-Hydroxy Levamisole Glucuronide [cytosol] + H+ [cytosol] | several | - | - | -
beta-glucuronidase reaction product export 4-Hydroxy Levamisole (M1), periplasmatic | 4-Hydroxy Levamisole (M1) [cytosol] => 4-Hydroxy Levamisole (M1) [periplasm] | several | - | - | -
4-Hydroxy Levamisole (M1) diffusion extracellular to periplasm | 4-Hydroxy Levamisole (M1) [extracellular space] <=> 4-Hydroxy Levamisole (M1) [periplasm] | several | - | - | -
4-Hydroxymethamphetamine Glucuronide diffusion extracellular to periplasm | 4-Hydroxymethamphetamine Glucuronide [extracellular space] <=> 4-Hydroxymethamphetamine Glucuronide [periplasm] | several | - | - | -
Glucuronate transport in via proton symport 4-Hydroxymethamphetamine Glucuronide, periplasmatic | 4-Hydroxymethamphetamine Glucuronide [periplasm] + H+ [periplasm] => 4-Hydroxymethamphetamine Glucuronide [cytosol] + H+ [cytosol] | several | - | - | -
beta-glucuronidase reaction product export 4-Hydroxymethamphetamine, periplasmatic | 4-Hydroxymethamphetamine [cytosol] => 4-Hydroxymethamphetamine [periplasm] | several | - | - | -
4-Hydroxymethamphetamine diffusion extracellular to periplasm | 4-Hydroxymethamphetamine [extracellular space] <=> 4-Hydroxymethamphetamine [periplasm] | several | - | - | -
4-Hydroxypropranolol Glucuronide diffusion extracellular to periplasm | 4-Hydroxypropranolol Glucuronide [extracellular space] <=> 4-Hydroxypropranolol Glucuronide [periplasm] | several | - | - | -
Glucuronate transport in via proton symport 4-Hydroxypropranolol Glucuronide, periplasmatic | 4-Hydroxypropranolol Glucuronide [periplasm] + H+ [periplasm] => 4-Hydroxypropranolol Glucuronide [cytosol] + H+ [cytosol] | several | - | - | -
beta-glucuronidase reaction product export 4-Hydroxypropanolol, periplasmatic | 4-Hydroxypropanolol [cytosol] => 4-Hydroxypropanolol [periplasm] | several | - | - | -
4-Hydroxypropanolol diffusion extracellular to periplasm | 4-Hydroxypropanolol [extracellular space] <=> 4-Hydroxypropanolol [periplasm] | several | - | - | -
4-Hydroxy Triazolam Glucuronide diffusion extracellular to periplasm | 4-Hydroxy Triazolam Glucuronide [extracellular space] <=> 4-Hydroxy Triazolam Glucuronide [periplasm] | several | - | - | -
Glucuronate transport in via proton symport 4-Hydroxy Triazolam Glucuronide, periplasmatic | 4-Hydroxy Triazolam Glucuronide [periplasm] + H+ [periplasm] => 4-Hydroxy Triazolam Glucuronide [cytosol] + H+ [cytosol] | several | - | - | -
beta-glucuronidase reaction product export 4-Hydroxytriazolam, periplasmatic | 4-Hydroxytriazolam [cytosol] => 4-Hydroxytriazolam [periplasm] | several | - | - | -
4-Hydroxytriazolam diffusion extracellular to periplasm | 4-Hydroxytriazolam [extracellular space] <=> 4-Hydroxytriazolam [periplasm] | several | - | - | -
4-Hydroxyvoriconazole Glucuronide diffusion extracellular to periplasm | 4-Hydroxyvoriconazole Glucuronide [extracellular space] <=> 4-Hydroxyvoriconazole Glucuronide [periplasm] | several | - | - | -
Glucuronate transport in via proton symport 4-Hydroxyvoriconazole Glucuronide, periplasmatic | 4-Hydroxyvoriconazole Glucuronide [periplasm] + H+ [periplasm] => 4-Hydroxyvoriconazole Glucuronide [cytosol] + H+ [cytosol] | several | - | - | -
beta-glucuronidase reaction product export 4-Hydroxyvoriconazole, periplasmatic | 4-Hydroxyvoriconazole [cytosol] => 4-Hydroxyvoriconazole [periplasm] | several | - | - | -
4-Hydroxyvoriconazole diffusion extracellular to periplasm | 4-Hydroxyvoriconazole [extracellular space] <=> 4-Hydroxyvoriconazole [periplasm] | several | - | - | -
5-aminosalicylic acid (Mesalamine) diffusion extracellular to periplasm | 5-Aminosalicylic Acid (Mesalamine) [extracellular space] <=> 5-Aminosalicylic Acid (Mesalamine) [periplasm] | several | - | - | -
5-aminosalicylic acid permease, periplasmatic | 5-Aminosalicylic Acid (Mesalamine) [periplasm] <=> 5-Aminosalicylic Acid (Mesalamine) [cytosol] | several | - | - | -
5-Fluorouracil diffusion extracellular to periplasm | 5-Fluorouracil [extracellular space] <=> 5-Fluorouracil [periplasm] | several | - | - | -
5-Fluorouracil transport via Faciliated Diffusion, periplasmatic | 5-Fluorouracil [periplasm] <=> 5-Fluorouracil [cytosol] | several | - | - | -
5-Methyltetrahydrofolate diffusion extracellular to periplasm | 5-Methyltetrahydrofolate [extracellular space] <=> 5-Methyltetrahydrofolate [periplasm] | several | - | - | -
5-hydroxy-fluvastatin-glucuronide diffusion extracellular to periplasm | 5-hydroxy-fluvastatin-glucuronide [extracellular space] <=> 5-hydroxy-fluvastatin-glucuronide [periplasm] | several | - | - | -
Glucuronate transport in via proton symport 5-hydroxy-fluvastatin-glucuronide, periplasmatic | 5-hydroxy-fluvastatin-glucuronide [periplasm] + H+ [periplasm] => 5-hydroxy-fluvastatin-glucuronide [cytosol] + H+ [cytosol] | several | - | - | -
beta-glucuronidase reaction product export 5-hydroxy-fluvastatin, periplasmatic | 5-hydroxy-fluvastatin [cytosol] => 5-hydroxy-fluvastatin [periplasm] | several | - | - | -
5-hydroxy-fluvastatin diffusion extracellular to periplasm | 5-hydroxy-fluvastatin [extracellular space] <=> 5-hydroxy-fluvastatin [periplasm] | several | - | - | -
5-Hydroxy-Sulfapyridine-O-Glucuronide diffusion extracellular to periplasm | 5-Hydroxy-Sulfapyridine-O-Glucuronide [extracellular space] <=> 5-Hydroxy-Sulfapyridine-O-Glucuronide [periplasm] | several | - | - | -
Glucuronate transport in via proton symport 5-Hydroxy-Sulfapyridine-O-Glucuronide, periplasmatic | 5-Hydroxy-Sulfapyridine-O-Glucuronide [periplasm] + H+ [periplasm] => 5-Hydroxy-Sulfapyridine-O-Glucuronide [cytosol] + H+ [cytosol] | several | - | - | -
beta-glucuronidase reaction product export 5-Hydroxy-Sulfapyridine, periplasmatic | 5-Hydroxy-Sulfapyridine [cytosol] => 5-Hydroxy-Sulfapyridine [periplasm] | several | - | - | -
5-Hydroxy-Sulfapyridine diffusion extracellular to periplasm | 5-Hydroxy-Sulfapyridine [extracellular space] <=> 5-Hydroxy-Sulfapyridine [periplasm] | several | - | - | -
6-beta-OH-gliclazide-glucuronide diffusion extracellular to periplasm | 6-beta-OH-gliclazide-glucuronide [extracellular space] <=> 6-beta-OH-gliclazide-glucuronide [periplasm] | several | - | - | -
Glucuronate transport in via proton symport 6-beta-OH-gliclazide-glucuronide, periplasmatic | 6-beta-OH-gliclazide-glucuronide [periplasm] + H+ [periplasm] => 6-beta-OH-gliclazide-glucuronide [cytosol] + H+ [cytosol] | several | - | - | -
beta-glucuronidase reaction product export 6-beta-OH-gliclazide, periplasmatic | 6-beta-OH-gliclazide [cytosol] => 6-beta-OH-gliclazide [periplasm] | several | - | - | -
6-beta-OH-gliclazide diffusion extracellular to periplasm | 6-beta-OH-gliclazide [extracellular space] <=> 6-beta-OH-gliclazide [periplasm] | several | - | - | -
6-hydroxy-fluvastatin-glucuronide diffusion extracellular to periplasm | 6-hydroxy-fluvastatin-glucuronide [extracellular space] <=> 6-hydroxy-fluvastatin-glucuronide [periplasm] | several | - | - | -
Glucuronate transport in via proton symport 6-hydroxy-fluvastatin-glucuronide, periplasmatic | 6-hydroxy-fluvastatin-glucuronide [periplasm] + H+ [periplasm] => 6-hydroxy-fluvastatin-glucuronide [cytosol] + H+ [cytosol] | several | - | - | -
beta-glucuronidase reaction product export 6-hydroxy-fluvastatin, periplasmatic | 6-hydroxy-fluvastatin [cytosol] => 6-hydroxy-fluvastatin [periplasm] | several | - | - | -
6-hydroxy-fluvastatin diffusion extracellular to periplasm | 6-hydroxy-fluvastatin [extracellular space] <=> 6-hydroxy-fluvastatin [periplasm] | several | - | - | -
7-Aminoclonazepam diffusion extracellular to periplasm | 7-Aminoclonazepam [extracellular space] <=> 7-Aminoclonazepam [periplasm] | several | - | - | -
7-beta-OH-gliclazide-glucuronide diffusion extracellular to periplasm | 7-beta-OH-gliclazide-glucuronide [extracellular space] <=> 7-beta-OH-gliclazide-glucuronide [periplasm] | several | - | - | -
Glucuronate transport in via proton symport (in),7-beta-OH-gliclazide-glucuronide, periplasmatic | 7-beta-OH-gliclazide-glucuronide [periplasm] + H+ [periplasm] => 7-beta-OH-gliclazide-glucuronide [cytosol] + H+ [cytosol] | several | - | - | -
beta-glucuronidase reaction product export,7-beta-OH-gliclazide, periplasmatic | 7-beta-OH-gliclazide [cytosol] => 7-beta-OH-gliclazide [periplasm] | several | - | - | -
7-beta-OH-gliclazide diffusion extracellular to periplasm | 7-beta-OH-gliclazide [extracellular space] <=> 7-beta-OH-gliclazide [periplasm] | several | - | - | -
7-Dehydrochenodeoxycholate diffusion extracellular to periplasm | 7-Dehydrochenodeoxycholate [extracellular space] <=> 7-Dehydrochenodeoxycholate [periplasm] | several | - | - | -
3alpha,12alpha-Dihydroxy-7-oxo-5beta-cholanate diffusion extracellular to periplasm | 3alpha,12alpha-Dihydroxy-7-oxo-5beta-cholanate [extracellular space] <=> 3alpha,12alpha-Dihydroxy-7-oxo-5beta-cholanate [periplasm] | several | - | - | -
Bile acid transport, 7-Dehydrocholate, periplasmatic | 3alpha,12alpha-Dihydroxy-7-oxo-5beta-cholanate [periplasm] + H+ [periplasm] <=> 3alpha,12alpha-Dihydroxy-7-oxo-5beta-cholanate [cytosol] + H+ [cytosol] | several | - | - | -
7-hydroxy-Efavirenz Glucuronide diffusion extracellular to periplasm | 7-hydroxy-Efavirenz Glucuronide [extracellular space] <=> 7-hydroxy-Efavirenz Glucuronide [periplasm] | several | - | - | -
Glucuronate transport in via proton symport 7-hydroxy-Efavirenz Glucuronide, periplasmatic | 7-hydroxy-Efavirenz Glucuronide [periplasm] + H+ [periplasm] => 7-hydroxy-Efavirenz Glucuronide [cytosol] + H+ [cytosol] | several | - | - | -
beta-glucuronidase reaction product export 7-hydroxy-Efavirenz, periplasmatic | 7-hydroxy-Efavirenz [cytosol] => 7-hydroxy-Efavirenz [periplasm] | several | - | - | -
7-hydroxy-Efavirenz diffusion extracellular to periplasm | 7-hydroxy-Efavirenz [extracellular space] <=> 7-hydroxy-Efavirenz [periplasm] | several | - | - | -
8,14-Dihydroxyefavirenz Glucuronide diffusion extracellular to periplasm | 8,14-Dihydroxyefavirenz Glucuronide [extracellular space] <=> 8,14-Dihydroxyefavirenz Glucuronide [periplasm] | several | - | - | -
Glucuronate transport in via proton symport 8 14-Dihydroxyefavirenz Glucuronide, periplasmatic | 8,14-Dihydroxyefavirenz Glucuronide [periplasm] + H+ [periplasm] => 8,14-Dihydroxyefavirenz Glucuronide [cytosol] + H+ [cytosol] | several | - | - | -
beta-glucuronidase reaction product export 8 14-Dihydroxyefavirenz, periplasmatic | 8,14-Dihydroxyefavirenz [cytosol] => 8,14-Dihydroxyefavirenz [periplasm] | several | - | - | -
8,14-Dihydroxyefavirenz diffusion extracellular to periplasm | 8,14-Dihydroxyefavirenz [extracellular space] <=> 8,14-Dihydroxyefavirenz [periplasm] | several | - | - | -
8-hydroxy-Efavirenz Glucuronide diffusion extracellular to periplasm | 8-hydroxy-Efavirenz Glucuronide [extracellular space] <=> 8-hydroxy-Efavirenz Glucuronide [periplasm] | several | - | - | -
Glucuronate transport in via proton symport 8-hydroxy-Efavirenz Glucuronide, periplasmatic | 8-hydroxy-Efavirenz Glucuronide [periplasm] + H+ [periplasm] => 8-hydroxy-Efavirenz Glucuronide [cytosol] + H+ [cytosol] | several | - | - | -
beta-glucuronidase reaction product export 8-hydroxy-Efavirenz, periplasmatic | 8-hydroxy-Efavirenz [cytosol] => 8-hydroxy-Efavirenz [periplasm] | several | - | - | -
8-hydroxy-Efavirenz diffusion extracellular to periplasm | 8-hydroxy-Efavirenz [extracellular space] <=> 8-hydroxy-Efavirenz [periplasm] | several | - | - | -
N-Acetyl-5-Aminosalicylic Acid permease, periplasmatic | N-Acetyl-5-Aminosalicylic Acid [cytosol] <=> N-Acetyl-5-Aminosalicylic Acid [periplasm] | several | - | - | -
N-Acetyl-5-Aminosalicylic Acid diffusion extracellular to periplasm | N-Acetyl-5-Aminosalicylic Acid [extracellular space] <=> N-Acetyl-5-Aminosalicylic Acid [periplasm] | several | - | - | -
acetoacetate diffusion extracellular to periplasm | Acetoacetate [extracellular space] <=> Acetoacetate [periplasm] | several | - | - | -
Acetoacetate Transport via Proton Symport, periplasmatic | Acetoacetate [periplasm] + H+ [periplasm] <=> Acetoacetate [cytosol] + H+ [cytosol] | several | - | - | -
acetaldehyde diffusion extracellular to periplasm | Acetaldehyde [extracellular space] <=> Acetaldehyde [periplasm] | several | - | - | -
Acetaldehyde Reversible Transport, periplasmatic | Acetaldehyde [periplasm] <=> Acetaldehyde [cytosol] | several | - | - | -
N-acetyl-D-glucosamine diffusion extracellular to periplasm | N-acetyl-D-glucosamine [extracellular space] <=> N-acetyl-D-glucosamine [periplasm] | several | - | - | -
N-Acetyl-D-glucosamine transport via PEP:Pyr PTS, periplasmatic | N-acetyl-D-glucosamine [periplasm] + Phosphoenolpyruvate [cytosol] => N-acetyl-D-glucosamine 6-phosphate(2-) [cytosol] + Pyruvate [cytosol] | several | - | - | -
N-Acetylisoniazid permease, periplasmatic | N-Acetylisoniazid [cytosol] <=> N-Acetylisoniazid [periplasm] | several | - | - | -
N-Acetylisoniazid diffusion extracellular to periplasm | N-Acetylisoniazid [extracellular space] <=> N-Acetylisoniazid [periplasm] | several | - | - | -
Acetaminophen glucuronide diffusion extracellular to periplasm | Acetaminophen glucuronide [extracellular space] <=> Acetaminophen glucuronide [periplasm] | several | - | - | -
Glucuronate transport in via proton symport Acetaminophen glucuronide, periplasmatic | Acetaminophen glucuronide [periplasm] + H+ [periplasm] => Acetaminophen glucuronide [cytosol] + H+ [cytosol] | several | - | - | -
Acetaminophen Glucuronide diffusion extracellular to periplasm | Acetaminophen Glucuronide [extracellular space] <=> Acetaminophen Glucuronide [periplasm] | several | - | - | -
Glucuronate transport in via proton symport Acetaminophen Glucuronide, periplasmatic | Acetaminophen Glucuronide [periplasm] + H+ [periplasm] => Acetaminophen Glucuronide [cytosol] + H+ [cytosol] | several | - | - | -
beta-glucuronidase reaction product export Acetaminophen, periplasmatic | acetaminophen/ paracetamol [cytosol] => acetaminophen/ paracetamol [periplasm] | several | - | - | -
acetaminophen/ paracetamol diffusion extracellular to periplasm | acetaminophen/ paracetamol [extracellular space] <=> acetaminophen/ paracetamol [periplasm] | several | - | - | -
Acetyl 4-Aminobenzoylglycine Glucuronide diffusion extracellular to periplasm | Acetyl 4-Aminobenzoylglycine Glucuronide [extracellular space] <=> Acetyl 4-Aminobenzoylglycine Glucuronide [periplasm] | several | - | - | -
Glucuronate transport in via proton symport Acetyl 4-Aminobenzoylglycine Glucuronide, periplasmatic | Acetyl 4-Aminobenzoylglycine Glucuronide [periplasm] + H+ [periplasm] => Acetyl 4-Aminobenzoylglycine Glucuronide [cytosol] + H+ [cytosol] | several | - | - | -
beta-glucuronidase reaction product export Acetyl 4-Aminobenzoylglycine, periplasmatic | Acetyl 4-Aminobenzoylglycine [cytosol] => Acetyl 4-Aminobenzoylglycine [periplasm] | several | - | - | -
Acetyl 4-Aminobenzoylglycine diffusion extracellular to periplasm | Acetyl 4-Aminobenzoylglycine [extracellular space] <=> Acetyl 4-Aminobenzoylglycine [periplasm] | several | - | - | -
acetate diffusion extracellular to periplasm | Acetate [extracellular space] <=> Acetate [periplasm] | several | - | - | -
acetate transporter, periplasmatic | Acetate [periplasm] <=> Acetate [cytosol] | several | - | - | -
Adenosine diffusion extracellular to periplasm | Adenosine [extracellular space] <=> Adenosine [periplasm] | several | - | - | -
Adenosine Transport Cnt3, periplasmatic | Adenosine [periplasm] + H+ [periplasm] <=> Adenosine [cytosol] + H+ [cytosol] | several | - | - | -
Adenosylcobalamin diffusion extracellular to periplasm | Adenosylcobalamin [extracellular space] <=> Adenosylcobalamin [periplasm] | several | - | - | -
Adenosylcobalamin transport via ABC system, periplasmatic | Adenosylcobalamin [periplasm] + ATP [cytosol] + H2O [cytosol] => Adenosylcobalamin [cytosol] + ADP [cytosol] + H+ [cytosol] + phosphate [cytosol] | several | - | - | -
Release of B12 by SIMPle Diffusion, periplasmatic | Adenosylcobalamin [cytosol] => Adenosylcobalamin [periplasm] | several | - | - | -
2-Oxoglutarate diffusion extracellular to periplasm | 2-Oxoglutarate [extracellular space] <=> 2-Oxoglutarate [periplasm] | several | - | - | -

Subsystem: Transport, periplasmatic